One subsystem of AGORA2 Bacteroides fragilis NCTC 9343, a genome-scale metabolic model of Bacteroides fragilis NCTC 9343, version 2.01: 12 reactions and 14 genes.

1. pyridoxine 5-phosphate synthase, EC 2.6.99.2
   3-Amino-2-oxopropyl phosphate + 1-deoxy-D-xylulose 5-phosphate -> 2 H2O + H+ + Pyridoxine 5-phosphate + phosphate  (cytosol)
   Genes: 272559.17.3823.peg

2. Pyridoxine 5-Phosphate Oxidase, EC 1.4.3.5
   O2 + Pyridoxine 5-phosphate -> Hydrogen peroxide + Pyridoxal 5-phosphate  (cytosol)
   Genes: 272559.17.1355.peg or 272559.17.2916.peg

3. pyridoxine 5-phosphate oxidase (anaerboic, EC 1.4.3.5
   NAD+ + Pyridoxine 5-phosphate -> H+ + NADH + Pyridoxal 5-phosphate  (cytosol)
   Genes: 6666666.58860.peg.1355

4. Erythronate 4-phosphate (4per) dehydrogenase, EC 1.1.1.290
   4-Phospho-D-erythronate + NAD+ <-> H+ + NADH + 2-Oxo-3-hydroxy-4-phosphobutanoate  (cytosol)
   Genes: 272559.17.176_3.peg

5. O-Phospho-4-hydroxy-L-threonine:2-oxoglutarate aminotransferase, EC 2.6.1.52
   L-glutamate + 2-Oxo-3-hydroxy-4-phosphobutanoate <-> 2-Oxoglutarate + O-Phospho-4-hydroxy-L-threonine  (cytosol)
   Genes: 272559.17.2052.peg

6. 4-Hydroxy-L-threonine synthase, EC 4.2.3.1
   H2O + O-Phospho-4-hydroxy-L-threonine -> 4-Hydroxy-L-threonine + phosphate  (cytosol)
   Genes: 6666666.58860.peg.563

7. Pyridoxine 5-phosphate synthase, EC 2.6.99.2
   1-deoxy-D-xylulose 5-phosphate + NAD+ + O-Phospho-4-hydroxy-L-threonine -> CO2 + 2 H2O + H+ + NADH + Pyridoxine 5-phosphate + phosphate  (cytosol)
   Genes: 6666666.58860.peg.3823

8. NAD-dependent threonine 4-phosphate dehydrogenase, EC 1.1.1.262
   NAD+ + O-Phospho-4-hydroxy-L-threonine <-> 2-Amino-3-oxo-4-phosphonooxybutyrate + H+ + NADH  (cytosol)
   Genes: 272559.17.985_6.peg

9. Pyridoxamine Kinase, EC 2.7.1.35
   ATP + Pyridoxamine -> ADP + H+ + Pyridoxamine 5-phosphate  (cytosol)
   Genes: 6666666.58860.peg.3552 or 6666666.58860.peg.4040

10. Pyridoxamine 5-Phosphate Oxidase, EC 1.4.3.5
   H2O + O2 + Pyridoxamine 5-phosphate -> Hydrogen peroxide + Ammonium + Pyridoxal 5-phosphate  (cytosol)
   Genes: 6666666.58860.peg.1379

11. Pyridoxal Kinase, EC 2.7.1.35
   ATP + Pyridoxal -> ADP + H+ + Pyridoxal 5-phosphate  (cytosol)
   Genes: 272559.17.3460_11.peg or 272559.17.3945_11.peg

12. Pyridoxine Kinase, EC 2.7.1.35
   ATP + Pyridoxine -> ADP + H+ + Pyridoxine 5-phosphate  (cytosol)
   Genes: 6666666.58860.peg.3552 or 6666666.58860.peg.4040

Subsystem: Vitamin B6 metabolism